filtered-Reactions.tbl (DriesClose/Validation-PaRMMoSaHN): guanosine ribonucleotides de novo biosynthesis
Organism: an organism or community that the file does not name
15 reactions and 2 genes.

1. ATP:2'-deoxy-5-hydroxymethylcytidine-5'-diphosphate phosphotransferase, EC 2.7.4.6
   ATP + 2'-Deoxy-5-hydroxymethylcytidine-5'-diphosphate <-> ADP + 2'-Deoxy-5-hydroxymethylcytidine-5'-triphosphate  (cytosol)
   Genes: KMAKEL_14685
   KEGG R00139; MetaNetX MNXR106405

2. ATP:UDP phosphotransferase, EC 2.7.4.6
   ATP + UDP <-> ADP + UTP  (cytosol)
   Genes: KMAKEL_14685
   KEGG R00156; MetaNetX MNXR101935

3. ATP:GDP phosphotransferase, EC 2.7.4.6
   ATP + GDP <-> ADP + GTP  (cytosol)
   Genes: KMAKEL_14685
   KEGG R00330; MetaNetX MNXR96119

4. ATP:nucleoside-diphosphate phosphotransferase, EC 2.7.4.6
   ATP + NDP <-> ADP + NTP  (cytosol)
   Genes: KMAKEL_14685
   KEGG R00331; MetaNetX MNXR106478

5. ATP:CDP phosphotransferase, EC 2.7.4.6
   ATP + CDP <-> ADP + CTP  (cytosol)
   Genes: KMAKEL_14685
   KEGG R00570; MetaNetX MNXR101936

6. ATP:IDP phosphotransferase, EC 2.7.4.6
   ATP + IDP <-> ADP + ITP  (cytosol)
   Genes: KMAKEL_14685
   KEGG R00722; MetaNetX MNXR101941

7. ATP:dADP phosphotransferase, EC 2.7.4.6
   ATP + dADP <-> ADP + dATP  (cytosol)
   Genes: KMAKEL_14685
   KEGG R01137; MetaNetX MNXR101940

8. Xanthosine-5'-phosphate:ammonia ligase (AMP-forming), EC 6.3.5.2, 6.3.4.1
   NH3 + ATP + XMP -> 3 H+ + AMP + PPi + GMP  (cytosol)
   Genes: KMAKEL_09060
   KEGG R01230; MetaNetX MNXR100383

9. Xanthosine-5'-phosphate:L-glutamine amido-ligase (AMP-forming), EC 6.3.5.2, 6.3.4.1
   H2O + ATP + L-Glutamine + XMP -> 3 H+ + L-Glutamate + AMP + PPi + GMP  (cytosol)
   Genes: KMAKEL_09060
   KEGG R01231; MetaNetX MNXR100384

10. ATP:dGDP phosphotransferase, EC 2.7.4.6
   ATP + dGDP <-> ADP + dGTP  (cytosol)
   Genes: KMAKEL_14685
   KEGG R01857; MetaNetX MNXR96118

11. ATP:dTDP phosphotransferase, EC 2.7.4.6
   ATP + dTDP <-> ADP + TTP  (cytosol)
   Genes: KMAKEL_14685
   KEGG R02093; MetaNetX MNXR101937

12. ATP:dCDP phosphotransferase, EC 2.7.4.6
   ATP + dCDP <-> ADP + dCTP  (cytosol)
   Genes: KMAKEL_14685
   KEGG R02326; MetaNetX MNXR101939

13. ATP:dUDP phosphotransferase, EC 2.7.4.6
   ATP + dUDP <-> ADP + dUTP  (cytosol)
   Genes: KMAKEL_14685
   KEGG R02331; MetaNetX MNXR101938

14. ATP:dIDP phosphotransferase, EC 2.7.4.6
   ATP + dIDP <-> ADP + dITP  (cytosol)
   Genes: KMAKEL_14685
   KEGG R03530; MetaNetX MNXR101934

15. 6-thioxanthine 5'-monophosphate:L-glutamine amido-ligase (AMP-forming), EC 6.3.5.2, 6.3.4.1
   H2O + ATP + L-Glutamine + 6-Thioxanthine 5'-monophosphate -> 3 H+ + L-Glutamate + AMP + PPi + 6-Thioguanosine monophosphate  (cytosol)
   Genes: KMAKEL_09060
   KEGG R08244; MetaNetX MNXR95107